Fusobacterium nucleatum subsp. vincentii 4_1_13 (gabrielatof/MCF7-Fn-MetabolicModel): Vitamin B2 metabolism
Organism: Fusobacterium nucleatum
10 reactions and 6 genes.

reaction | equation | compartment | EC | gene rule | PMID
3,4-Dihydroxy-2-butanone-4-phosphate synthase | D-ribulose 5-phosphate(2-) -> 3,4-dihydroxy-2-butanone 4-phosphate + Formate + H+ | cytoplasm | 4.1.99.12 | 469606.3.peg.687 | -
riboflavin synthase | 4-(1-D-Ribitylamino)-5-aminouracil + 3,4-dihydroxy-2-butanone 4-phosphate -> 6,7-Dimethyl-8-(1-D-ribityl)lumazine + 2 H2O + phosphate | cytoplasm | 2.5.1.78, 2.5.1.9 | 469606.3.peg.683 | -
riboflavin synthase | 2 6,7-Dimethyl-8-(1-D-ribityl)lumazine -> 4-(1-D-Ribitylamino)-5-aminouracil + Riboflavin | cytoplasm | 2.5.1.9 | 469606.3.peg.686 | -
Riboflavin Kinase | ATP + Riboflavin -> ADP + FMN + H+ | cytoplasm | 2.7.1.26 | 469606.3.peg.1068 | -
FMN Adenylyltransferase | ATP + FMN + H+ -> FAD + Diphosphate | cytoplasm | 2.7.7.2 | 469606.3.peg.1068 | -
GTP cyclohydrolase II | GTP + 3 H2O -> 2,5-Diamino-6-hydroxy-4-(5-phosphoribosylamino)-pyrimidine + Formate + 2 H+ + Diphosphate | cytoplasm | - | 469606.3.peg.687 | -
diaminohydroxyphosphoribosylaminopyrimidine deaminase | 2,5-Diamino-6-hydroxy-4-(5-phosphoribosylamino)-pyrimidine + H2O + H+ -> 5-Amino-6-(5-phosphoribosylamino)uracil + Ammonium | cytoplasm | - | 469606.3.peg.684 | -
5-amino-6-(5-phosphoribosylamino)uracil reductase | 5-Amino-6-(5-phosphoribosylamino)uracil + H+ + NADPH -> 5-Amino-6-(5-phosphoribitylamino)uracil + NADP+ | cytoplasm | 1.1.1.193 | 469606.3.peg.684 | -
pyrimidine phosphatase | 5-Amino-6-(5-phosphoribitylamino)uracil + H2O -> 4-(1-D-Ribitylamino)-5-aminouracil + phosphate | cytoplasm | 3.1.3.-, 3.1.3.104 | - | -
GTP diphosphokinase | ATP + GTP -> AMP + Guanosine 3-diphosphate 5-triphosphate + H+ | cytoplasm | 2.7.6.5 | 469606.3.peg.661 | -

Genes: 469606.3.peg.684, 469606.3.peg.687, 469606.3.peg.1068, 469606.3.peg.661, 469606.3.peg.683, 469606.3.peg.686